AGORA2 Bacillus cereus F837: Isoquinoline alkaloid biosynthesis
Organism: Bacillus cereus F837
4 reactions and 5 genes.

reaction | equation | compartment | EC | gene rule | PMID
(R)-reticuline:NADP+ oxidoreductase | 1,2-Dehydroreticulinium + Nicotinamide adenine dinucleotide phosphate - reduced <-> Nicotinamide adenine dinucleotide phosphate + (R)-Reticuline | cytosol | - | BCF_RS12635 | -
S-Adenosyl-L-methionine:unsaturated-phospholipid methyltransferase | S-Adenosyl-L-methionine + Phospholipid olefinic fatty acid <-> S-Adenosyl-L-homocysteine + proton + Phospholipid methylene fatty acid | cytosol | - | BCF_RS07545 or WP_001187667.1 | -
S-Adenosyl-L-methionine: Avermectin B2a aglycone methyltransferase | Avermectin B2a aglycone + S-Adenosyl-L-methionine <-> S-Adenosyl-L-homocysteine + Avermectin A2a aglycone + proton | cytosol | - | WP_000444380.1 or BCF_RS06015 | -
S-adenosyl-L-homocysteine:Norgalanthamine N-methyltransferase | S-Adenosyl-L-methionine + Epinorgalanthamine <-> S-Adenosyl-L-homocysteine + Galanthamine + proton | cytosol | - | WP_000444380.1 or BCF_RS06015 | -